# Valine, leucine and isoleucine biosynthesis - Listeria monocytogenes M7 (serotype 4a)
KEGG pathway lmq00290
Organism: Listeria monocytogenes M7 (serotype 4a) (Prokaryotes > Bacteria > Bacilli > Listeria)
Projected from a reference pathway through KEGG orthologs, so not all of it need apply to this organism.
Class: Metabolism > Amino acid metabolism

Valine/isoleucine biosynthesis, pyruvate => valine / 2-oxobutanoate => isoleucine (module M00019, complete in this genome)
1. Pyruvate => (S)-2-Acetolactate. (S)-2-Acetolactate + CO2 <=> 2 Pyruvate (R00226, EC 2.2.1.6). Catalysed by acetolactate synthase I/II/III large subunit: alsS (LMM7_2094), ilvB (LMM7_2072); acetolactate synthase I/III small subunit: ilvH (LMM7_2073).
2. (S)-2-Acetolactate <=> 3-Hydroxy-3-methyl-2-oxobutanoic acid (R05071, EC 1.1.1.86). Catalysed by ketol-acid reductoisomerase: ilvC (LMM7_2074).
3. 3-Hydroxy-3-methyl-2-oxobutanoic acid <=> (R)-2,3-Dihydroxy-3-methylbutanoate. (R)-2,3-Dihydroxy-3-methylbutanoate + NADP+ <=> 3-Hydroxy-3-methyl-2-oxobutanoic acid + NADPH + H+ (R04440, EC 1.1.1.86). Catalysed by ketol-acid reductoisomerase: ilvC.
* Alternative to steps 2-3: (S)-2-Acetolactate => (R)-2,3-Dihydroxy-3-methylbutanoate. (R)-2,3-Dihydroxy-3-methylbutanoate + NADP+ <=> (S)-2-Acetolactate + NADPH + H+ (R04439, EC 1.1.1.86). Catalysed by ketol-acid reductoisomerase: ilvC.
4. (R)-2,3-Dihydroxy-3-methylbutanoate => 3-Methyl-2-oxobutanoic acid. (R)-2,3-Dihydroxy-3-methylbutanoate <=> 3-Methyl-2-oxobutanoic acid + H2O (R04441, EC 4.2.1.9). Catalysed by dihydroxy-acid dehydratase: ilvD (LMM7_2071).
5. 3-Methyl-2-oxobutanoic acid => L-Valine. L-Valine + 2-Oxoglutarate <=> 3-Methyl-2-oxobutanoic acid + L-Glutamate (R01214, EC 2.6.1.42). Catalysed by branched-chain amino acid aminotransferase: ilvE (LMM7_1015).
6. New starting compound: 2-Oxobutanoate => (S)-2-Aceto-2-hydroxybutanoate. Pyruvate + 2-Oxobutanoate <=> (S)-2-Aceto-2-hydroxybutanoate + CO2 (R08648, EC 2.2.1.6). Catalysed by acetolactate synthase I/II/III large subunit: alsS, ilvB; acetolactate synthase I/III small subunit: ilvH.
7. (S)-2-Aceto-2-hydroxybutanoate <=> (R)-3-Hydroxy-3-methyl-2-oxopentanoate (R05069, EC 1.1.1.86). Catalysed by ketol-acid reductoisomerase: ilvC.
8. (R)-3-Hydroxy-3-methyl-2-oxopentanoate <=> (R)-2,3-Dihydroxy-3-methylpentanoate. (R)-2,3-Dihydroxy-3-methylpentanoate + NADP+ <=> (R)-3-Hydroxy-3-methyl-2-oxopentanoate + NADPH + H+ (R05068, EC 1.1.1.86). Catalysed by ketol-acid reductoisomerase: ilvC.
9. (R)-2,3-Dihydroxy-3-methylpentanoate => (S)-3-Methyl-2-oxopentanoic acid. (R)-2,3-Dihydroxy-3-methylpentanoate <=> (S)-3-Methyl-2-oxopentanoic acid + H2O (R05070, EC 4.2.1.9). Catalysed by dihydroxy-acid dehydratase: ilvD.
10. (S)-3-Methyl-2-oxopentanoic acid => L-Isoleucine. L-Isoleucine + 2-Oxoglutarate <=> (S)-3-Methyl-2-oxopentanoic acid + L-Glutamate (R02199, EC 2.6.1.42). Catalysed by branched-chain amino acid aminotransferase: ilvE.

Leucine biosynthesis, 2-oxoisovalerate => 2-oxoisocaproate (module M00432, complete in this genome)
1. 3-Methyl-2-oxobutanoic acid + Acetyl-CoA => alpha-Isopropylmalate. alpha-Isopropylmalate + CoA <=> Acetyl-CoA + 3-Methyl-2-oxobutanoic acid + H2O (R01213, EC 2.3.3.13). Catalysed by 2-isopropylmalate synthase: leuA (LMM7_2075).
2. alpha-Isopropylmalate <=> (2R,3S)-3-Isopropylmalate. alpha-Isopropylmalate <=> 2-Isopropylmaleate + H2O (R03968, EC 4.2.1.33). Catalysed by 3-isopropylmalate/(R)-2-methylmalate dehydratase large subunit: leuC (LMM7_2077); 3-isopropylmalate/(R)-2-methylmalate dehydratase small subunit: leuD (LMM7_2078). Then: (2R,3S)-3-Isopropylmalate <=> 2-Isopropylmaleate + H2O (R04001, EC 4.2.1.33). Catalysed by 3-isopropylmalate/(R)-2-methylmalate dehydratase large subunit: leuC; 3-isopropylmalate/(R)-2-methylmalate dehydratase small subunit: leuD.
3. (2R,3S)-3-Isopropylmalate => 4-Methyl-2-oxopentanoate. (2R,3S)-3-Isopropylmalate + NAD+ <=> (2S)-2-Isopropyl-3-oxosuccinate + NADH + H+ (R04426, EC 1.1.1.85). Catalysed by 3-isopropylmalate dehydrogenase: leuB (LMM7_2076). Then: 4-Methyl-2-oxopentanoate + CO2 <=> (2S)-2-Isopropyl-3-oxosuccinate (R01652). Non-enzymatic.

Isoleucine biosynthesis, pyruvate => 2-oxobutanoate (module M00535, partly present)
1. Pyruvate => (R)-2-Methylmalate. Reaction R07399. No gene is listed for this step.
2. (R)-2-Methylmalate => 2-Methylmaleate. (R)-2-Methylmalate <=> 2-Methylmaleate + H2O (R03896, EC 4.2.1.35). Catalysed by 3-isopropylmalate/(R)-2-methylmalate dehydratase large subunit: leuC; 3-isopropylmalate/(R)-2-methylmalate dehydratase small subunit: leuD.
3. 2-Methylmaleate => D-erythro-3-Methylmalate. 2-Methylmaleate + H2O <=> D-erythro-3-Methylmalate (R03898, EC 4.2.1.35). Catalysed by 3-isopropylmalate/(R)-2-methylmalate dehydratase large subunit: leuC; 3-isopropylmalate/(R)-2-methylmalate dehydratase small subunit: leuD.
4. D-erythro-3-Methylmalate => 2-Oxobutanoate. 2-Oxobutanoate + CO2 + NADH + H+ <=> D-erythro-3-Methylmalate + NAD+ (R00994, EC 1.1.1.85). Catalysed by 3-isopropylmalate dehydrogenase: leuB.

Further reactions
* L-Threonine => 2-Oxobutanoate. L-Threonine <=> 2-Oxobutanoate + Ammonia (R00996, EC 4.3.1.19). Catalysed by threonine dehydratase: ilvA (LMM7_2079).
* L-Leucine <=> 4-Methyl-2-oxopentanoate. L-Leucine + 2-Oxoglutarate <=> 4-Methyl-2-oxopentanoate + L-Glutamate (R01090, EC 2.6.1.42). Catalysed by branched-chain amino acid aminotransferase: ilvE.

Modules complete in this genome
* Valine/isoleucine biosynthesis, pyruvate => valine / 2-oxobutanoate => isoleucine (M00019)
* Isoleucine biosynthesis, threonine => 2-oxobutanoate => isoleucine (M00570)
* Leucine biosynthesis, 2-oxoisovalerate => 2-oxoisocaproate (M00432)
